Exchange and demand reactions in an organism or community that the file does not name
Subsystem of ModelinRefCondition_2ahhmp_c (bgoli/cbmpy-dev), a genome-scale metabolic model of an organism or community that the file does not name. It holds 61 reactions.

Boundary reactions, cytosol, both ways: DNA; Cyanophycin (multi-Larginyl-poli [L--aspartic acid]) polimer (n); Growing PHB granule; N1-(alpha-D-ribosyl)-5,6-dimethylbenzimidazole.
Boundary reactions, extracellular space, both ways: Phosphate; Fe3+; potassium; Sulfate; H2O; Cu2+; Fe2+; magnesium; Bicarbonate; O2; Sodium; Mn2+; Molybdate; Nitrate; nickel; Calcium; Co2+; H+; Zinc.
Boundary reactions, extracellular space, leaves the system: L-Alanine; L-Glutamate; L-Lysine; Glycine; Ammonium; L-Malate; Succinate; Spermidine; L-Histidine; Cyanate; H2; Pyruvate; L-Leucine; Acetate; Citrate; L-Serine; L-Glutamine; butane-2,3-diol; Putrescine; L-Arginine; D-Glucose; Fumarate; L-Proline; Ethanol; Urea; D-Fructose; CO2; Carbon monoxide; Sucrose; 2-Oxoglutarate; 2-(beta-D-Glucosyl)-sn-glycerol.
Boundary reactions, cytosol, leaves the system: Glycogen; 5-Methylthio-5-deoxy-D-ribulose 1-phosphate; PHB granule; DNA 5-methylcytosine; 2-Amino-4-hydroxy-6-hydroxymethyl-7,8-dihydropteridine; Cyanophycin (multi-Larginyl-poli [L--aspartic acid]) polimer (n+2).
Boundary reactions, extracellular space, enters the system: Photon.